A KEGG organism pathway
Organism: Borreliella burgdorferi JD1 (Prokaryotes > Bacteria > Spirochaetota > Borreliella)
Projected from a reference pathway through KEGG orthologs, so not all of it need apply to this organism.
Only part of this genome's gene assignments is listed here.

Reaction sequence 1:
Step 1: Acetyl-CoA <=> Acetyl phosphate. Acetyl-CoA + Orthophosphate <=> CoA + Acetyl phosphate (R00230, EC 2.3.1.8). Catalysed by phosphate acetyltransferase: pta (BbuJD1_0589).
Step 2: Acetyl phosphate <=> Acetate. ATP + Acetate <=> ADP + Acetyl phosphate (R00315, EC 2.7.2.1). Catalysed by acetate kinase: ackA (BbuJD1_0622).

Further reactions:
  Phosphoenolpyruvate => Pyruvate. ATP + Pyruvate <=> ADP + Phosphoenolpyruvate (R00200, EC 2.7.1.40). Catalysed by pyruvate kinase: pyk (BbuJD1_0348).
  Acetyl phosphate => Acetate. Acetyl phosphate + H2O <=> Acetate + Orthophosphate (R00317, EC 3.6.1.7). Catalysed by acylphosphatase: BbuJD1_B01.
  Phosphoenolpyruvate => Pyruvate. Nucleoside triphosphate + Pyruvate <=> NDP + Phosphoenolpyruvate (R02320, EC 2.7.1.40). Catalysed by pyruvate kinase: pyk.
  (S)-Lactate <=> Pyruvate. (S)-Lactate + NAD+ <=> Pyruvate + NADH + H+ (R00703, EC 1.1.1.27). Catalysed by L-lactate dehydrogenase: BbuJD1_0087.

This pathway is Pyruvate metabolism - Borreliella burgdorferi JD1.
KEGG pathway bbj00620
Class: Metabolism > Carbohydrate metabolism

Modules complete in this genome:
  Phosphate acetyltransferase-acetate kinase pathway, acetyl-CoA => acetate (M00579)
